A KEGG organism pathway
Organism: Limosilactobacillus reuteri subsp. reuteri DSM 20016 (Prokaryotes > Bacteria > Bacilli > Limosilactobacillus)
The steps and any description are KEGG's general ones. This genome's genes are matched to them by orthology.

[Reactions]
- Pyruvate => (S)-2-Acetolactate. (S)-2-Acetolactate + CO2 <=> 2 Pyruvate (R00226, EC 2.2.1.6). Catalysed by acetolactate synthase I/II/III large subunit: Lreu_0132.
- 2-Oxobutanoate => (S)-2-Aceto-2-hydroxybutanoate. Pyruvate + 2-Oxobutanoate <=> (S)-2-Aceto-2-hydroxybutanoate + CO2 (R08648, EC 2.2.1.6). Catalysed by acetolactate synthase I/II/III large subunit: Lreu_0132.
- L-Aspartate => 4-Phospho-L-aspartate. ATP + L-Aspartate <=> ADP + 4-Phospho-L-aspartate (R00480, EC 2.7.2.4). Catalysed by aspartate kinase: Lreu_0611.
- 4-Phospho-L-aspartate => L-Aspartate 4-semialdehyde. L-Aspartate 4-semialdehyde + Orthophosphate + NADP+ <=> 4-Phospho-L-aspartate + NADPH + H+ (R02291, EC 1.2.1.11). Catalysed by aspartate-semialdehyde dehydrogenase: Lreu_0618.
- 2-Oxoglutarate => Succinyl-CoA. 2-Oxoglutarate + CoA + NAD+ <=> Succinyl-CoA + CO2 + NADH + H+ (R08549, EC 1.2.1.105). Catalysed by dihydrolipoyl dehydrogenase: Lreu_0634.
- 2-Oxoadipate => Glutaryl-CoA. 2-Oxoadipate + CoA + NAD+ <=> Glutaryl-CoA + CO2 + NADH + H+ (R01933, EC 1.2.1.-). Catalysed by dihydrolipoyl dehydrogenase: Lreu_0634.
- 2-Oxoadipate <=> L-2-Aminoadipate. L-2-Aminoadipate + 2-Oxoglutarate <=> 2-Oxoadipate + L-Glutamate (R01939, EC 2.6.1.39). Catalysed by 2-aminoadipate transaminase: Lreu_0310, Lreu_1902.
- Pyruvate => Acetyl-CoA. Pyruvate + CoA + NAD+ <=> Acetyl-CoA + CO2 + NADH + H+ (R00209, EC 1.2.1.104). Catalysed by pyruvate dehydrogenase E1 component subunit alpha: Lreu_0631; pyruvate dehydrogenase E1 component subunit beta: Lreu_0632; dihydrolipoyl dehydrogenase: Lreu_0634; pyruvate dehydrogenase E2 component (dihydrolipoyllysine-residue acetyltransferase): Lreu_0633.
- (S)-2-Acetolactate => (R)-Acetoin. (S)-2-Acetolactate <=> (R)-Acetoin + CO2 (R02948, EC 4.1.1.5). Catalysed by acetolactate decarboxylase: Lreu_0133.
- 3-Methyl-2-oxobutanoic acid => 2-Methylpropanoyl-CoA. 3-Methyl-2-oxobutanoic acid + CoA + NAD+ <=> 2-Methylpropanoyl-CoA + CO2 + NADH + H+ (R01210, EC 1.2.1.25). Catalysed by dihydrolipoyl dehydrogenase: Lreu_0634.
- (S)-3-Methyl-2-oxopentanoic acid => (S)-2-Methylbutanoyl-CoA. (S)-3-Methyl-2-oxopentanoic acid + CoA + NAD+ <=> (S)-2-Methylbutanoyl-CoA + CO2 + NADH + H+ (R03171, EC 1.2.1.25). Catalysed by dihydrolipoyl dehydrogenase: Lreu_0634.
- 4-Methyl-2-oxopentanoate => 3-Methylbutanoyl-CoA. 4-Methyl-2-oxopentanoate + CoA + NAD+ <=> 3-Methylbutanoyl-CoA + CO2 + NADH + H+ (R01651, EC 1.2.1.25). Catalysed by dihydrolipoyl dehydrogenase: Lreu_0634.
- L-Alanine <=> Pyruvate. L-Alanine + Glyoxylate <=> Pyruvate + Glycine (R00369, EC 2.6.1.-). Catalysed by 2-aminoadipate transaminase: Lreu_0310, Lreu_1902.

Name of this pathway: 2-Oxocarboxylic acid metabolism - Limosilactobacillus reuteri subsp. reuteri DSM 20016
KEGG pathway lre01210
Class: Pathway map

[Modules complete in this genome]
- Pyruvate oxidation, pyruvate => acetyl-CoA (M00307)
